One subsystem of 1812935.7 (emmamglass/ProbioticsAndWomensHealth), a genome-scale metabolic model of Enterobacter roggenkampii: 11 reactions and 12 genes.
The model file names no subsystems; reactions are grouped by the subsystem or pathway that their identifiers have in BiGG, VMH, KEGG or MetaCyc, so a group may be only a fragment of its pathway.
Gene identifiers with a prefix, such as dji:CH75_14635, appear to be sequence matches in KEGG and can belong to other species.

reaction | equation | compartment | EC | gene rule | PMID
Cdp-Me Kinase | 4--cytidine5-diphospho-2-C-methyl-D-erythritol + ATP <=> 2-phospho-4--cytidine5-diphospho-2-C-methyl-D-erythritol + ADP + H+ | cytosol | 2.7.1.148 | dji:CH75_14635 or ern:BFV67_12725 | -
(E)-4-hydroxy-3-methylbut-2-en-1-yl-diphosphate:oxidized ferredoxin | 2-C-methyl-D-erythritol2-4-cyclodiphosphate + 2 H+ + 2 Reducedferredoxin <=> H2O + 1-Hydroxy-2-methyl-2-butenyl 4-diphosphate + 2 Oxidizedferredoxin | cytosol | 1.17.7.1 | ern:BFV67_16335 | -
(E)-4-hydroxy-3-methylbut-2-en-1-yl diphosphate reductase | 1-Hydroxy-2-methyl-2-butenyl 4-diphosphate + NADH + H+ => DMAPP + H2O + NAD | cytosol | 1.17.1.2 | ern:BFV67_03255 or sth:STH1670 | -
Isopentenylpyrophosphate Isomerase | Isopentenyldiphosphate <=> DMAPP | cytosol | 5.3.3.2 | ern:BFV67_17985 or fmr:Fuma_04616 | -
(2E,6E)-farnesyl diphosphate synthetase | Isopentenyldiphosphate + DMAPP => PPi + H+ + Geranyldiphosphate | cytosol | 2.5.1.1 | ern:BFV67_04615 | -
(2E,6E)-farnesyl diphosphate synthase | Geranyldiphosphate + Isopentenyldiphosphate => Farnesyldiphosphate + PPi + H+ | cytosol | 2.5.1.10 | ern:BFV67_04615 | -
(2E,6E)-Farnesyl-Diphosphate:Isopentenyl-Diphosphate Farnesyltranstransferase (Adding 5 Isopentenyl Units) | 5 Isopentenyldiphosphate + Farnesyldiphosphate => 5 PPi + 5 H+ + Farnesylfarnesylgeraniol | cytosol | 2.5.1.90 | ern:BFV67_19495 | -
(E)-4-hydroxy-3-methylbut-2-en-1-yl diphosphate reductase | NADPH + H+ + 1-Hydroxy-2-methyl-2-butenyl 4-diphosphate => Isopentenyldiphosphate + H2O + NADP | cytosol | 1.17.1.2 | ern:BFV67_03255 or sth:STH1670 | -
Di-Trans,Poly-Cis-Decaprenyl-Diphosphate:Isopentenyl-Diphosphate | trans,trans,cis-Geranylgeranyl diphosphate + 7 Isopentenyldiphosphate => 7 PPi + 7 H+ + Bactoprenyl diphosphate | cytosol | 2.5.1.31 | ern:BFV67_03880 | -
1-Deoxy-D-xylulose-5-phosphate isomeroreductase | 2-C-methyl-D-erythritol4-phosphate + NADP <=> NADPH + H+ + 1-deoxy-D-xylulose5-phosphate | cytosol | 1.1.1.267 | ern:BFV67_03875 | -
2-C-methyl-D-erythritol 2,4-cyclodiphosphate synthase | CMP + 2-C-methyl-D-erythritol2-4-cyclodiphosphate => 2-phospho-4--cytidine5-diphospho-2-C-methyl-D-erythritol | cytosol | 4.6.1.12 | ern:BFV67_17485 | -

Subsystem: Terpenoid backbone biosynthesis